A KEGG organism pathway
Organism: Variovorax sp. PAMC26660 (Prokaryotes > Bacteria > Betaproteobacteria > Variovorax)
Projected from a reference pathway through KEGG orthologs, so not all of it need apply to this organism.

Reaction sequence 1
1. beta-D-Glucose 6-phosphate => D-Glucono-1,5-lactone 6-phosphate. beta-D-Glucose 6-phosphate + NADP+ <=> D-Glucono-1,5-lactone 6-phosphate + NADPH + H+ (R02736, EC 1.1.1.363, 1.1.1.49). Catalysed by glucose-6-phosphate 1-dehydrogenase: zwf (H7F35_17970). Alternatively: beta-D-Glucose 6-phosphate + NAD+ <=> D-Glucono-1,5-lactone 6-phosphate + NADH + H+ (R10907, EC 1.1.1.363). Catalysed by glucose-6-phosphate 1-dehydrogenase: zwf.
2. D-Glucono-1,5-lactone 6-phosphate => 6-Phospho-D-gluconate. D-Glucono-1,5-lactone 6-phosphate + H2O <=> 6-Phospho-D-gluconate (R02035, EC 3.1.1.31). Catalysed by 6-phosphogluconolactonase: H7F35_18625, H7F35_18665, H7F35_22620.
3. 6-Phospho-D-gluconate => D-Ribulose 5-phosphate. 6-Phospho-D-gluconate + NADP+ <=> D-Ribulose 5-phosphate + CO2 + NADPH + H+ (R01528, EC 1.1.1.44). Catalysed by 6-phosphogluconate dehydrogenase: gnd (H7F35_22475). Alternatively: 6-Phospho-D-gluconate + NAD+ <=> D-Ribulose 5-phosphate + CO2 + NADH + H+ (R10221, EC 1.1.1.343). Catalysed by 6-phosphogluconate dehydrogenase: gnd.
4. D-Ribulose 5-phosphate <=> D-Xylulose 5-phosphate (R01529, EC 5.1.3.1). Catalysed by ribulose-phosphate 3-epimerase: rpe (H7F35_15075).
5. From the product of step 3: D-Ribulose 5-phosphate <=> D-Ribose 5-phosphate. D-Ribose 5-phosphate <=> D-Ribulose 5-phosphate (R01056, EC 5.3.1.6). Catalysed by ribose 5-phosphate isomerase A: rpiA (H7F35_26630).
6. D-Ribose 5-phosphate + D-Xylulose 5-phosphate <=> Sedoheptulose 7-phosphate + D-Glyceraldehyde 3-phosphate. Sedoheptulose 7-phosphate + D-Glyceraldehyde 3-phosphate <=> D-Ribose 5-phosphate + D-Xylulose 5-phosphate (R01641, EC 2.2.1.1). Catalysed by transketolase: H7F35_11395.
7. Sedoheptulose 7-phosphate + D-Glyceraldehyde 3-phosphate <=> D-Erythrose 4-phosphate + D-Fructose 6-phosphate (R08575, EC 2.2.1.2). Catalysed by transaldolase: tal (H7F35_18005), H7F35_18060.
8. D-Erythrose 4-phosphate + D-Xylulose 5-phosphate <=> D-Fructose 6-phosphate + D-Glyceraldehyde 3-phosphate. D-Fructose 6-phosphate + D-Glyceraldehyde 3-phosphate <=> D-Erythrose 4-phosphate + D-Xylulose 5-phosphate (R01067, EC 2.2.1.1). Catalysed by transketolase: H7F35_11395.
9. D-Fructose 6-phosphate <=> alpha-D-Glucose 6-phosphate. alpha-D-Glucose 6-phosphate <=> D-Fructose 6-phosphate (R13199, EC 5.3.1.9). Catalysed by glucose-6-phosphate isomerase: pgi (H7F35_18010).
10. alpha-D-Glucose 6-phosphate <=> beta-D-Glucose 6-phosphate (R02739, EC 5.3.1.9). Catalysed by glucose-6-phosphate isomerase: pgi.

Reaction sequence 2
1. beta-D-Glucose 6-phosphate => D-Glucono-1,5-lactone 6-phosphate. Reaction R02736 (zwf), as in step 1 of reaction sequence 1.
2. D-Glucono-1,5-lactone 6-phosphate => 6-Phospho-D-gluconate. Reaction R02035 (H7F35_18625, H7F35_18665, H7F35_22620), as in step 2 of reaction sequence 1.
3. 6-Phospho-D-gluconate => 2-Dehydro-3-deoxy-6-phospho-D-gluconate. 6-Phospho-D-gluconate <=> 2-Dehydro-3-deoxy-6-phospho-D-gluconate + H2O (R02036, EC 4.2.1.12). Catalysed by phosphogluconate dehydratase: H7F35_01535.
4. 2-Dehydro-3-deoxy-6-phospho-D-gluconate <=> D-Glyceraldehyde 3-phosphate + Pyruvate (R05605, EC 4.1.2.14). Catalysed by 2-dehydro-3-deoxyphosphogluconate aldolase / (4S)-4-hydroxy-2-oxoglutarate aldolase: eda (H7F35_01530).

Reaction sequence 3 (genes listed for only part of it)
1. D-Ribulose 5-phosphate + Formaldehyde <=> D-arabino-Hex-3-ulose 6-phosphate. Reaction R05338. No gene is listed for this step.
2. D-arabino-Hex-3-ulose 6-phosphate <=> D-Fructose 6-phosphate. Reaction R05339. No gene is listed for this step.
3. D-Fructose 6-phosphate => D-Fructose 1,6-bisphosphate. ATP + D-Fructose 6-phosphate <=> ADP + D-Fructose 1,6-bisphosphate (R00756, EC 2.7.1.11). Catalysed by ATP-dependent phosphofructokinase / diphosphate-dependent phosphofructokinase: H7F35_14780.
4. D-Fructose 1,6-bisphosphate <=> D-Glyceraldehyde 3-phosphate. D-Fructose 1,6-bisphosphate <=> Glycerone phosphate + D-Glyceraldehyde 3-phosphate (R01068, EC 4.1.2.13). Catalysed by fructose-bisphosphate aldolase, class I: H7F35_30895; fructose-bisphosphate aldolase, class II: H7F35_10520.

Further reactions
* D-Ribose 5-phosphate <=> 5-Phospho-alpha-D-ribose 1-diphosphate. ATP + D-Ribose 5-phosphate <=> AMP + 5-Phospho-alpha-D-ribose 1-diphosphate (R01049, EC 2.7.6.1). Catalysed by ribose-phosphate pyrophosphokinase: H7F35_06300.
* 2-Dehydro-3-deoxy-D-gluconate => 2-Dehydro-3-deoxy-6-phospho-D-gluconate. ATP + 2-Dehydro-3-deoxy-D-gluconate <=> ADP + 2-Dehydro-3-deoxy-6-phospho-D-gluconate (R01541, EC 2.7.1.45). Catalysed by 2-dehydro-3-deoxygluconokinase: H7F35_23965.
* 6-Phospho-D-gluconate => 6-Phospho-2-dehydro-D-gluconate. 6-Phospho-D-gluconate + NAD+ <=> 6-Phospho-2-dehydro-D-gluconate + NADH + H+ (R02032, EC 1.1.1.43). Catalysed by phosphogluconate 2-dehydrogenase: H7F35_23970.
* 6-Phospho-D-gluconate => 6-Phospho-2-dehydro-D-gluconate. 6-Phospho-D-gluconate + NADP+ <=> 6-Phospho-2-dehydro-D-gluconate + NADPH + H+ (R02034, EC 1.1.1.43). Catalysed by phosphogluconate 2-dehydrogenase: H7F35_23970.
* D-Fructose 6-phosphate <=> D-Fructose 1,6-bisphosphate. Diphosphate + D-Fructose 6-phosphate <=> Orthophosphate + D-Fructose 1,6-bisphosphate (R00764, EC 2.7.1.90). Catalysed by ATP-dependent phosphofructokinase / diphosphate-dependent phosphofructokinase: H7F35_14780.
* D-Fructose 1,6-bisphosphate => D-Fructose 6-phosphate. D-Fructose 1,6-bisphosphate + H2O <=> D-Fructose 6-phosphate + Orthophosphate (R00762, EC 3.1.3.11). Catalysed by fructose-1,6-bisphosphatase I: H7F35_02045.
* alpha-D-Glucose 6-phosphate <=> beta-D-Fructose 6-phosphate (R02740, EC 5.3.1.9). Catalysed by glucose-6-phosphate isomerase: pgi.
* D-Gluconic acid => 6-Phospho-D-gluconate. ATP + D-Gluconic acid <=> ADP + 6-Phospho-D-gluconate (R01737, EC 2.7.1.12). Catalysed by gluconokinase: H7F35_03805, H7F35_22465.
* D-Gluconic acid <=> 2-Keto-D-gluconic acid. D-Gluconic acid + NADP+ <=> 2-Keto-D-gluconic acid + NADPH + H+ (R01739, EC 1.1.1.215). Catalysed by glyoxylate/hydroxypyruvate/2-ketogluconate reductase: H7F35_22890.
* D-Gluconic acid => 2-Keto-D-gluconic acid. D-Gluconic acid + FAD <=> 2-Keto-D-gluconic acid + FADH2 (R01741, EC 1.1.99.3). Catalysed by gluconate 2-dehydrogenase alpha chain: H7F35_24785; gluconate 2-dehydrogenase gamma chain: H7F35_24780.
* D-Glycerate => 2-Phospho-D-glycerate. D-Glycerate + ATP <=> 2-Phospho-D-glycerate + ADP (R08572, EC 2.7.1.165). Catalysed by glycerate 2-kinase: H7F35_02930.
* D-Glucono-1,5-lactone => D-Gluconic acid. D-Glucono-1,5-lactone + H2O <=> D-Gluconic acid (R01519, EC 3.1.1.17). Catalysed by gluconolactonase: H7F35_02190, H7F35_03775, H7F35_16060.
* D-Ribose <=> D-Ribose 5-phosphate. ATP + D-Ribose <=> ADP + D-Ribose 5-phosphate (R01051, EC 2.7.1.15). Catalysed by ribokinase: rbsK (H7F35_07435), rbsK (H7F35_21820), H7F35_30880.
* alpha-D-Ribose 1-phosphate <=> D-Ribose 5-phosphate (R01057, EC 5.4.2.2). Catalysed by phosphoglucomutase: H7F35_30455.
* 2-Deoxy-D-ribose 5-phosphate <=> D-Glyceraldehyde 3-phosphate. 2-Deoxy-D-ribose 5-phosphate <=> D-Glyceraldehyde 3-phosphate + Acetaldehyde (R01066, EC 4.1.2.4). Catalysed by deoxyribose-phosphate aldolase: deoC (H7F35_21835).
* Deoxyribose <=> 2-Deoxy-D-ribose 5-phosphate. 2-Deoxy-D-ribose 5-phosphate + ADP <=> Deoxyribose + ATP (R02750, EC 2.7.1.15). Catalysed by ribokinase: rbsK, H7F35_30880.
* D-Ribose 1,5-bisphosphate => 5-Phospho-alpha-D-ribose 1-diphosphate. D-Ribose 1,5-bisphosphate + ATP <=> 5-Phospho-alpha-D-ribose 1-diphosphate + ADP (R06836, EC 2.7.4.23). Catalysed by ribose 1,5-bisphosphokinase: phnN (H7F35_01020).

Compounds on the reference map, across all species
Pyruvate; D-Glucose; D-Fructose 6-phosphate; D-Ribose 5-phosphate; D-Glyceraldehyde 3-phosphate; 5-Phospho-alpha-D-ribose 1-diphosphate; D-Ribose; 3-Phospho-D-glycerate; D-Glucono-1,5-lactone; D-Ribulose 5-phosphate; 2-Dehydro-3-deoxy-D-gluconate; beta-D-Glucose; D-Xylulose 5-phosphate; D-Gluconic acid; D-Glycerate; D-Erythrose 4-phosphate; 6-Phospho-D-gluconate; D-Fructose 1,6-bisphosphate; D-Glyceraldehyde; alpha-D-Ribose 1-phosphate; 2-Phospho-D-glycerate; alpha-D-Glucose 6-phosphate; 2-Deoxy-D-ribose 1-phosphate; 2-Deoxy-D-ribose 5-phosphate; D-Ribose 1,5-bisphosphate; beta-D-Glucose 6-phosphate; D-Ribulose 1,5-bisphosphate; 6-Phospho-2-dehydro-D-gluconate; D-Glucono-1,5-lactone 6-phosphate; Deoxyribose; Sedoheptulose; 2-Amino-2-deoxy-D-gluconate; 2-Dehydro-3-deoxy-6-phospho-D-gluconate; Sedoheptulose 7-phosphate; D-arabino-Hex-3-ulose 6-phosphate; 2-Keto-D-gluconic acid; D-Glucosaminate-6-phosphate

This pathway is Pentose phosphate pathway - Variovorax sp. PAMC26660.
KEGG pathway vaz00030
Class: Metabolism > Carbohydrate metabolism

The pentose phosphate pathway is a process of glucose turnover that produces NADPH as reducing equivalents and pentoses as essential parts of nucleotides. There are two different phases in the pathway. One is irreversible oxidative phase in which glucose-6P is converted to ribulose-5P by oxidative decarboxylation, and NADPH is generated. The other is reversible non-oxidative phase in which phosphorylated sugars are interconverted to generate xylulose-5P, ribulose-5P, and ribose-5P. Phosphoribosyl pyrophosphate (PRPP) formed from ribose-5P is an activated compound used in the biosynthesis of histidine and purine/pyrimidine nucleotides. This pathway map also shows the Entner-Doudoroff pathway where 6-P-gluconate is dehydrated and then cleaved into pyruvate and glyceraldehyde-3P.

Modules complete in this genome
* Pentose phosphate pathway (Pentose phosphate cycle) (M00004)
* PRPP biosynthesis, ribose-5P => PRPP (M00005)
* Pentose phosphate pathway, oxidative phase, glucose-6P => ribulose-5P (M00006)
* Pentose phosphate pathway, non-oxidative phase, fructose-6P => ribose-5P (M00007)
* Entner-Doudoroff pathway, glucose-6P => glyceraldehyde-3P + pyruvate (M00008)

Related pathways
* Glycolysis / Gluconeogenesis; Pentose and glucuronate interconversions; Galactose metabolism; Purine metabolism; Pyrimidine metabolism; Histidine metabolism; Glyoxylate and dicarboxylate metabolism; Vitamin B6 metabolism
